Nicotinate and nicotinamide metabolism in Saccharomyces cerevisiae
Subsystem of Saccharomyces cerevisiae-M-839.6428285154557 (SandraCastilloPriego/CarveFungi), a genome-scale metabolic model of Saccharomyces cerevisiae. It holds 14 reactions and 12 genes.
The model file names no subsystems; reactions are grouped by the subsystem or pathway that their identifiers have in BiGG, VMH, KEGG or MetaCyc, so a group may be only a fragment of its pathway.

- hydrogenphosphate + N-ribosylnicotinamide ⇌ H+ + nicotinamide + alpha-D-ribose 1-phosphate(2-) in the cytosol. N-Ribosylnicotinamide:orthophosphate ribosyltransferase (2.4.2.1), encoded by NP_013310.1.
- water + nicotinamide → ammonium + nicotinate in the cytosol. Nicotinamide amidohydrolase (3.5.1.19), encoded by NP_011478.3.
- H+ + nicotinate + alpha-D-ribose 1-phosphate(2-) ⇌ D-ribosylnicotinate + hydrogenphosphate in the cytosol. Nicotinate D-ribonucleoside:orthophosphate ribosyltransferase (2.4.2.1), encoded by NP_013310.1.
- ATP(4-) + D-ribosylnicotinate → ADP(3-) + H+ + nicotinate D-ribonucleotide(2-) in the cytosol. ATP:D-ribosylnicotinate 5-phosphotransferase (2.7.1.173), encoded by NP_014270.1.
- nicotinate D-ribonucleotide(2-) + diphosphate(3-) + carbon dioxide ⇌ quinolinate(2-) + 5-O-phosphonato-alpha-D-ribofuranosyl diphosphate(5-) + 2 H+ in the cytosol. Nicotinate-nucleotide:pyrophosphate phosphoribosyltransferase (carboxylating) (EC 2.4.2.19), encoded by NP_602317.3.
- ATP(4-) + water + nicotinate + 5-O-phosphonato-alpha-D-ribofuranosyl diphosphate(5-) → ADP(3-) + nicotinate D-ribonucleotide(2-) + hydrogenphosphate + diphosphate(3-) in the cytosol. 5-phospho-D-ribose 1-diphosphate:nicotinate ligase (ADP. diphosphate-forming) (6.3.4.21), encoded by NP_014852.1.
- ATP(4-) + H+ + nicotinate D-ribonucleotide(2-) → deamido-NAD(2-) + diphosphate(3-) in the cytosol. ATP:nicotinamide-nucleotide adenylyltransferase (2.7.7.1|2.7.7.18), encoded by NP_011524.1 or NP_013432.1.
- ATP(4-) + deamido-NAD(2-) + L-glutamine zwitterion + water → AMP(2-) + L-glutamate + H+ + NAD(1-) + diphosphate(3-) in the cytosol. Deamido-NAD+:L-glutamine amido-ligase (AMP-forming) (6.3.5.1), encoded by NP_011941.1.
- ATP(4-) + NAD(1-) → ADP(3-) + H+ + NADP(3-) in the cytosol. ATP:NAD+ 2'-phosphotransferase (2.7.1.23), encoded by NP_012583.1 or NP_010873.1.
- water + NAD(1-) → AMP(2-) + 2 H+ + NMN(-) in the cytosol. NAD+ phosphohydrolase (3.6.1.9|3.6.1.22), encoded by NP_011448.3.
- ATP(4-) + H+ + NMN(-) → NAD(1-) + diphosphate(3-) in the cytosol. ATP:nicotinamide-nucleotide adenylyltransferase (2.7.7.1|2.7.7.18), encoded by NP_011524.1 or NP_013432.1.
- water + D-ribosylnicotinate ⇌ H+ + nicotinate + D-ribose in the cytosol. nicotinate D-ribonucleoside ribohydrolase (3.2.2.3), encoded by NP_010688.4.
- ATP(4-) + N-ribosylnicotinamide → ADP(3-) + H+ + NMN(-) in the cytosol. ATP:N-ribosylnicotinamide 5'-phosphotransferase (2.7.1.22), encoded by NP_014270.1.
- ATP(4-) + H+ + NMN(-) → NAD(1-) + diphosphate(3-) in the nucleus. ATP:nicotinamide-nucleotide adenylyltransferase (2.7.7.1|2.7.7.18), encoded by NP_011524.1 or NP_013432.1.